One subsystem of Mus musculus (BaloniLab/iMiceBrain), a genome-scale metabolic model of Mus musculus: 13 reactions and 23 genes.

1. GalNAc transferase, Golgi apparatus
   Uridine-5'-Diphosphate-N-Acetyl-D-Galactosamine + Protein-Linked Serine Or Threonine Residue (O-Glycosylation Site) → H+ + Uridine Diphosphate + Tn Antigen  (Golgi)
   Genes: Galnt12 or Galnt1 or Galnt9 or Galnt4 or Galnt10 or Galnt13 or Galnt6 or Galnt15 or Galnt5 or Galnt2 or Galnt7 or Galnt14 or Galnt11 or Galnt3
   MetaNetX MNXR100001

2. Core 3 beta-GlcNAc-transferase, Golgi apparatus, EC 2.4.1.147
   Uridine-5'-Diphosphate-N-Acetyl-Alpha-D-Glucosamine + Tn Antigen → H+ + Uridine Diphosphate + Core 3  (Golgi)
   Genes: B3gnt6
   KEGG R03513, R05909; MetaNetX MNXR96855

3. Core 4 beta6-GalNAc-transferase, Golgi apparatus, EC 2.4.1.148
   Uridine-5'-Diphosphate-N-Acetyl-Alpha-D-Glucosamine + Core 3 → H+ + Uridine Diphosphate + Core 4  (Golgi)
   Genes: Gcnt3
   KEGG R03514, R05915; MetaNetX MNXR96856

4. Core 6 beta-GlcNAc-transferase A, Golgi apparatus
   Uridine-5'-Diphosphate-N-Acetyl-Alpha-D-Glucosamine + Tn Antigen → H+ + Uridine Diphosphate + Core 6  (Golgi)
   Genes: Gcnt1
   MetaNetX MNXR96858

5. N-acetylgalactosamine 4-beta-galactosyltransferase, Golgi apparatus
   Uridine-5'-Diphosphate-D-Galactose + Core 6 → H+ + Uridine Diphosphate + F1Alpha  (Golgi)
   MetaNetX MNXR101801

6. N-acetylgalactosamine 3-beta-galactosyltransferase, Golgi apparatus, EC 2.4.1.122
   Uridine-5'-Diphosphate-D-Galactose + Tn Antigen → H+ + Uridine Diphosphate + T-Antigen (Core 1)  (Golgi)
   Genes: C1galt1
   KEGG R05908; MetaNetX MNXR101800

7. Core 2 acetylglucosaminyltransferase, Golgi apparatus, EC 2.4.1.102
   T-Antigen (Core 1) + Uridine-5'-Diphosphate-N-Acetyl-Alpha-D-Glucosamine → H+ + Uridine Diphosphate + Core 2  (Golgi)
   Genes: Gcnt3 or Gcnt1 or Gcnt4
   MetaNetX MNXR96854

8. Alpha 1,4-N-acetylglucosaminyltransferase, Golgi apparatus
   Uridine-5'-Diphosphate-N-Acetyl-Alpha-D-Glucosamine + Core 2 → H+ + Uridine Diphosphate + GlcNac-Alpha-1,4-Core 2  (Golgi)
   Genes: A4gnt
   MetaNetX MNXR95131

9. Beta-galactoside alpha-2,3-sialyltransferase (T antigen)
   T-Antigen (Core 1) + Cytidine-5'-Monophosphate-N-Acetyl-Beta-Neuraminate → H+ + Cytidine 5'-Monophosphate + Sialyl-T Antigen  (Golgi)
   Genes: St3gal1
   MetaNetX MNXR104147

10. Alpha-N-acetylgalactosaminide alpha-2,6-sialyltransferase
   Cytidine-5'-Monophosphate-N-Acetyl-Beta-Neuraminate + Sialyl-T Antigen → H+ + Cytidine 5'-Monophosphate + Disialyl-T Antigen  (Golgi)
   Genes: St6galnac1
   MetaNetX MNXR102025

11. Alpha-N-acetylgalactosaminide alpha-2,6-sialyltransferase, EC 2.4.99.3
   Cytidine-5'-Monophosphate-N-Acetyl-Beta-Neuraminate + Tn Antigen → H+ + Cytidine 5'-Monophosphate + Sialyl-Tn Antigen  (Golgi)
   Genes: St6galnac1
   KEGG R05911; MetaNetX MNXR102026

12. Beta-1, 3-Galactosyl-O-Glycosyl-Glycoprotein Beta-1, 6-N-Acetylglucosaminyltransferase
   Uridine-5'-Diphosphate-N-Acetyl-Alpha-D-Glucosamine + Tn Antigen → Uridine Diphosphate + (GalNAc)1 (GlcNAc)1 (Ser/Thr)1  (Golgi)
   Genes: Gcnt3 or Gcnt4 or Gcnt1

13. HMR 7181
   Uridine-5'-Diphosphate-D-Galactose + (GalNAc)1 (GlcNAc)1 (Ser/Thr)1 → Uridine Diphosphate + (Gal)1 (GalNAc)1 (GlcNAc)1 (Ser/Thr)1  (Golgi)
   Genes: B4galt5

Genes: A4gnt, Gcnt3, Gcnt1, Gcnt4, B3gnt6, Galnt12, Galnt1, Galnt9, Galnt4, Galnt10, Galnt13, Galnt6, Galnt15, Galnt5, Galnt2, Galnt7, Galnt14, Galnt11, Galnt3, C1galt1, St6galnac1, St3gal1, B4galt5

Subsystem: O-glycan metabolism